One subsystem of KBase model GCF_000816185.1, a genome-scale metabolic model of Campylobacter insulaenigrae NCTC 12927: 8 reactions and 7 genes.
The model file names no subsystems; reactions are grouped by the subsystem or pathway that their identifiers have in BiGG, VMH, KEGG or MetaCyc, so a group may be only a fragment of its pathway.

1. Biotin synthase, EC 2.8.1.6
   S-Adenosyl-L-methionine + S + Dethiobiotin -> L-Methionine + H+ + BIOT + 5'-Deoxyadenosine  (cytosol)
   Genes: CINS_RS00735

2. Biotin sulfoxide reductase
   NADH + H+ + d-biotin d-sulfoxide <-> H2O + NAD + BIOT  (cytosol)
   Genes: CINS_RS02055

3. 2C-methyl-D-erythritol 2,4 cyclodiphosphate dehydratase
   NADH + H+ + 2-C-methyl-D-erythritol2-4-cyclodiphosphate -> H2O + NAD + 1-Hydroxy-2-methyl-2-butenyl 4-diphosphate  (cytosol)
   Genes: ispG [CINS_RS05690]

4. thiazole phosphate synthesis
   ATP + L-Tyrosine + L-Cysteine + 1-deoxy-D-xylulose5-phosphate -> H2O + CO2 + PPi + AMP + L-Alanine + 2 H+ + 4-Methyl-5--2-phosphoethyl-thiazole + 4-Hydroxy-benzylalcohol  (cytosol)
   Genes: CINS_RS05520 and thiF [CINS_RS05525] and CINS_RS07115 and thiS [CINS_RS05530]

5. protoporphyrinogen oxidase (anaerobic), EC 1.3.3.4
   3 Fumarate + ProtoporphyrinogenIX -> 3 Succinate + Protoporphyrin  (cytosol)

6. 2-Octaprenyl-3-methyl-6-methoxy-1,4-benzoquinol hydroxylase (anaerobic)
   3 H2O + 2 ATP + NAD + 2-Octaprenyl3-methyl-6-methoxy- 1,4-benzoquinol -> NADH + 2 ADP + 2 Phosphate + 3 H+ + 2-Octaprenyl-3-methyl-5-hydroxy-6-methoxy-1,4-benzoquinol  (cytosol)

7. S-adenosylmethione:2-demethylmenaquinone methyltransferase
   S-Adenosyl-L-methionine + 2-Demethylmenaquinone 8 -> S-Adenosyl-homocysteine + H+ + Menaquinone 8  (cytosol)

8. 2-octaprenyl-6-methoxyphenol hydroxylase (anaerobic)
   3 H2O + 2 ATP + NAD + 2-Octaprenyl-6-methoxyphenol -> NADH + 2 ADP + 2 Phosphate + 3 H+ + 2-Octaprenyl-6-methoxy-1,4-benzoquinol  (cytosol)

Genes: CINS_RS00735, ispG, CINS_RS05520, thiF, CINS_RS07115, thiS, CINS_RS02055

Subsystem: Cofactor and Prosthetic Group Biosynthesis